R_gnavus (DriesClose/Validation-PaRMMoSaHN): L-aspartate degradation I
Organism: an organism or community that the file does not name
7 reactions and 2 genes.

- 2-Oxoglutarate + L-Aspartate <=> L-Glutamate + Oxaloacetate in the cytosol. L-Aspartate:2-oxoglutarate aminotransferase (EC 2.6.1.1), encoded by BPNJPA_14310.
- 2-Oxoglutarate + L-Phenylalanine <=> L-Glutamate + Phenylpyruvate in the cytosol. L-Phenylalanine:2-oxoglutarate aminotransferase (EC 2.6.1.1, 2.6.1.57, 2.6.1.27), encoded by BPNJPA_09290 or BPNJPA_14310.
- 2-Oxoglutarate + L-Tyrosine <=> L-Glutamate + p-hydroxyphenylpyruvate in the cytosol. L-Tyrosine:2-oxoglutarate aminotransferase (EC 2.6.1.1), encoded by BPNJPA_09290 or BPNJPA_14310.
- 2-Oxoglutarate + L-Cysteine <=> L-Glutamate + Mercaptopyruvate in the cytosol. L-Cysteine:2-oxoglutarate aminotransferase (EC 2.6.1.1), encoded by BPNJPA_14310.
- 2-Oxoglutarate + L-Cysteate <=> L-Glutamate + 3-Sulfopyruvate in the cytosol. L-Cysteate:2-oxoglutarate aminotransferase (EC 2.6.1.1), encoded by BPNJPA_14310.
- 2-Oxoglutarate + 3-Sulfinoalanine <=> L-Glutamate + 3-Sulfinopyruvate in the cytosol. 3-Sulfino-L-alanine:2-oxoglutarate aminotransferase (EC 2.6.1.1), encoded by BPNJPA_14310.
- 2-Oxoglutarate + (2S,4R)-2-amino-4-hydroxypentanedioate <=> L-Glutamate + (2R)-2-hydroxy-4-oxopentanedioate in the cytosol. L-erythro-4-Hydroxyglutamate:2-oxoglutarate aminotransferase (EC 2.6.1.1), encoded by BPNJPA_14310.